AGORA2 Ruminococcaceae nov ERR2221397: Fructose and mannose metabolism
Organism: Ruminococcaceae nov ERR2221397
3 reactions and 3 genes.

1. D-Fructose-6-phosphate D-erythrose-4-phosphate-lyase (F6PE4PL), EC 4.1.2.22
   D-Fructose 6-phosphate + hydrogenphosphate -> Acetyl phosphate + D-Erythrose 4-phosphate + Water  (cytosol)
   Genes: ERR2221397.contigs.RAST.CDS.728
   MetaNetX MNXR84793

2. D-Fructose 1-Phosphate D-Glyceraldehyde-3-Phosphate-Lyase (FBA2), EC 4.1.2.13
   D-Fructose 1-phosphate <-> Dihydroxyacetone phosphate + D-Glyceraldehyde  (cytosol)
   Genes: ERR2221397.contigs.RAST.CDS.1636
   Rhea 30854; KEGG R02568; MetaNetX MNXR99460

3. Phosphomannomutase (PMANM), EC 5.4.2.8
   D-Mannose 1-phosphate <-> D-Mannose 6-phosphate  (cytosol)
   Genes: ERR2221397.contigs.RAST.CDS.1905
   Rhea 11143; KEGG R01818; MetaNetX MNXR101729

Genes: ERR2221397.contigs.RAST.CDS.728, ERR2221397.contigs.RAST.CDS.1636, ERR2221397.contigs.RAST.CDS.1905